One subsystem of Path2Models BMID000000141454, a genome-scale metabolic model of Kitasatospora setae (strain ATCC 33774 / DSM 43861 / JCM 3304 / KCC A-0304 / NBRC 14216 / KM-6054): 4 reactions and 2 genes.
The model assigns no subsystems; reactions are grouped by the KEGG pathway of their KEGG reaction, so a group may be only a fragment of its pathway. Arrows are two-way because the pipeline did not curate directions.

reaction | equation | compartment | EC | gene rule | PMID
R08034 | 2,4-Diamino-6-nitrotoluene <=> 2,4-Diamino-6-hydroxylaminotoluene | intracellular | 1.12.7.2, 1.12.99.6, 1.2.7.1, 1.2.7.4, 1.2.99.2, 2.1.1.245 | KSE_63920 | -
R08042 | H2O + 2-hydroxylamino-4,6-dinitrotoluene + 2 NAD(+) <=> 2 H(+) + 2 NADH(2-) + 2,4,6-trinitrotoluene | intracellular | 1.-.-.- | KSE_02490 | -
R08017 | 2 H(+) + 2 NADH(2-) + 2,4,6-trinitrotoluene <=> 4-hydroxylamino-2,6-dinitrotoluene + H2O + 2 NAD(+) | intracellular | 1.-.-.- | KSE_02490 | -
R08014 | 2 H(+) + 2,4,6-trinitrotoluene + 2 NADPH <=> 4-hydroxylamino-2,6-dinitrotoluene + H2O + 2 NADP(+) | intracellular | 1.-.-.-, 1.7.1.- | KSE_02490 | -

Subsystem: Nitrotoluene degradation